Organism: Parabacteroides sp. D13
Category: Metabolite Pathway / Metabolic
Propagated by homology from SMP0653518

Summary:
The metabolism of 1-Acyl-sn-glycero-3-phosphoethanolamine compounds represents a tightly coordinated sequence of biosynthetic and degradative processes that connect lipid metabolism with central carbon pathways such as glycolysis. The pathway typically begins with the formation of glycerol 3-phosphate, generated through the NADPH-dependent reduction of dihydroxyacetone phosphate (DHAP) by glycerol-3-phosphate dehydrogenase, linking the lipid pathway to glycolytic intermediates. This glycerol 3-phosphate then serves as a foundational scaffold for phospholipid biosynthesis. In the first acylation step, glycerol-3-phosphate acyltransferase transfers an acyl group from a corresponding acyl-CoA (such as lauroyl-, myristoyl-, or palmitoyl-CoA) to the sn-1 position, producing a lysophosphatidic acid (LysoPA) species. A second acyl chain, typically unsaturated, is added at the sn-2 position by 1-acylglycerol-3-phosphate O-acyltransferase, forming a fully acylated phosphatidic acid (PA). This PA is then activated by CDP-diglyceride synthetase using cytidine triphosphate (CTP) to yield CDP-diacylglycerol (CDP-DG), a key intermediate in the biosynthesis of phospholipids. Through the action of phosphatidylserine synthase, L-serine is incorporated to form phosphatidylserine (PS), which is subsequently decarboxylated by phosphatidylserine decarboxylase to produce phosphatidylethanolamine (PE). This PE can then undergo N-acylation of its ethanolamine headgroup, catalyzed by phospholipase A1, which transfers an additional acyl group (often saturated) from an acyl-CoA to form 1-Acyl-sn-glycero-3-phosphoethanolamine (N-acyl-PE). At this point, the N-acyl-PE molecule may function as a membrane-associated signaling or structural lipid. However, it can also be routed back into central metabolism. Glycerophosphoryl diester phosphodiesterase hydrolyzes the compound to yield 1-acyl-sn-glycerol 3-phosphate, ethanolamine, and a proton. The liberated ethanolamine is further catabolized by ethanolamine ammonia-lyase, which converts it into acetaldehyde and ammonia. Acetaldehyde is then oxidized by acetaldehyde dehydrogenase in the presence of NAD⁺ and Coenzyme A to form acetyl-CoA, a core metabolic intermediate that feeds directly into the TCA cycle or glycolysis via the acetyl-CoA.

Pathway: 2-Acyl-sn-glycero-3-phosphoethanolamine (N-C16:0) metabolism (SMP0693057)